NparisiiERTm1 (maureencarey/paradigm): Nucleotide Salvage Pathway
Organism: an organism or community that the file does not name
42 reactions and 24 genes.
The model file names no subsystems; reactions are grouped by the subsystem or pathway that their identifiers have in BiGG, VMH, KEGG or MetaCyc, so a group may be only a fragment of its pathway.

reaction | equation | compartment | EC | gene rule | PMID
Adenosine kinase | Adenosine + ATP -> ADP + AMP + H+ | cytoplasm | 2.7.1.74, 2.7.1.20 | NEPG_00618-t26_1-p1 or NEPG_02457-t26_1-p1 or NEPG_01047 | -
Deoxyadenylate kinase | ATP + DAMP -> ADP + DADP | cytoplasm | 2.7.4.13, 2.7.4.11, 2.7.4.3 | (NEPG_02457-t26_1-p1 and NEPG_02457-t26_1-p1) or NEPG_00351-t26_1-p1 or NEPG_00851-t26_1-p1 or NEPG_02457-t26_1-p1 | -
Nucleoside-diphosphate kinase (ATP:dADP) | ATP + DADP -> ADP + DATP | cytoplasm | 2.7.4.6 | NEPG_01205-t26_1-p1 or NEPG_02457-t26_1-p1 | -
Nucleoside-triphosphatase (GTP) | GTP + H2O -> GDP + H+ + Phosphate | cytoplasm | 3.6.5.3, 3.6.1.5, 3.6.5.4, 3.6.5.1, 3.6.5.5, 3.6.5.2, 3.6.5.6, 3.6.1.15 | NEPG_00065-t26_1-p1 | -
Nucleoside triphosphate pyrophosphorylase (xtp) | H2O + XTP -> H+ + Diphosphate + Xanthosine 5'-phosphate | cytoplasm | 3.6.1.-, 3.6.1.66 | NEPG_00065-t26_1-p1 | -
Adentylate kinase (GTP) | AMP + GTP -> ADP + GDP | cytoplasm | 2.7.4.10, 2.7.4.4 | NEPG_00836-t26_1-p1 or NEPG_02457-t26_1-p1 | -
Adenylate cyclase | ATP -> CAMP + Diphosphate | cytoplasm | 4.6.1.1 | NEPG_00425-t26_1-p1 | -
AMP nucleosidase | AMP + H2O -> Adenine + Alpha-D-Ribose 5-phosphate | cytoplasm | 3.2.2.4 | NEPG_00334-t26_1-p1 | -
Ap4A synthetase | 2 ATP + H+ -> P1,P4-Bis(5'-adenosyl) tetraphosphate + Diphosphate | cytoplasm | 2.7.7 | NEPG_02222-t26_1-p1 | -
Cytosine deaminase | Cytosine + H2O + H+ -> Ammonium + Uracil | cytoplasm | 3.5.4.1 | NEPG_01459-t26_1-p1 | -
Nucleoside-diphosphate kinase (ATP:GDP) | ATP + GDP -> ADP + GTP | cytoplasm | 2.7.4.6 | NEPG_01205-t26_1-p1 or NEPG_02457-t26_1-p1 | -
Nucleoside-diphosphate kinase (ATP:UDP) | ATP + UDP -> ADP + UTP | cytoplasm | 2.7.4.6 | NEPG_01205-t26_1-p1 or NEPG_02457-t26_1-p1 | -
Nucleoside triphosphate pyrophosphorylase (utp) | H2O + UTP -> H+ + Diphosphate + UMP | cytoplasm | 3.6.1.8, 3.6.1.9 | NEPG_00065-t26_1-p1 | -
UMP kinase | ATP + UMP -> ADP + UDP | cytoplasm | 2.7.4.4, 2.7.4.22, 2.7.4.14 | NEPG_02536-t26_1-p1 | -
Ribonucleoside-diphosphate reductase (GDP) | GDP + Reduced thioredoxin -> DGDP + H2O + Oxidized thioredoxin | cytoplasm | 1.17.4.1 | (NEPG_01785-t26_1-p1 and NEPG_02208-t26_1-p1) or NEPG_01785-t26_1-p1 or NEPG_02208-t26_1-p1 | -
Nucleoside-diphosphate kinase (ATP:dGDP) | ATP + DGDP -> ADP + DGTP | cytoplasm | 2.7.4.6 | NEPG_01205-t26_1-p1 or NEPG_02457-t26_1-p1 | -
Nucleoside triphosphate pyrophosphorylase (dgtp) | DGTP + H2O -> DGMP + H+ + Diphosphate | cytoplasm | 3.6.1.-, 3.6.1.19, 3.6.1.9 | NEPG_00065-t26_1-p1 | -
Deoxyguanylate kinase (dGMP:ATP) | ATP + DGMP -> ADP + DGDP | cytoplasm | 2.7.4.13, 2.7.4.8, 2.7.4.12 | NEPG_00836-t26_1-p1 | -
Nucleoside triphosphatase  dGTP | DGTP + H2O -> DGDP + H+ + Phosphate | cytoplasm | 3.6.1.15 | NEPG_00065-t26_1-p1 | -
Adenylate kinase | AMP + ATP -> 2 ADP | cytoplasm | 2.7.4.3 | NEPG_00851-t26_1-p1 or NEPG_02457-t26_1-p1 | -
Adentylate kinase (ITP) | AMP + ITP -> ADP + IDP | cytoplasm | - | NEPG_02457-t26_1-p1 | -
Cytidylate kinase (CMP) | ATP + CMP -> ADP + CDP | cytoplasm | 2.7.4.25, 2.7.4.14 | NEPG_02536-t26_1-p1 | -
Nucleoside-diphosphate kinase (ATP:CDP) | ATP + CDP -> ADP + CTP | cytoplasm | 2.7.4.6 | NEPG_01205-t26_1-p1 or NEPG_02457-t26_1-p1 | -
Nucleoside-triphosphatase (CTP) | CTP + H2O -> CDP + H+ + Phosphate | cytoplasm | 3.6.1.5, 3.6.1.15 | NEPG_00065-t26_1-p1 | -
Ribonucleoside-diphosphate reductase (CDP) | CDP + Reduced thioredoxin -> DCDP + H2O + Oxidized thioredoxin | cytoplasm | 1.17.4.1 | (NEPG_01785-t26_1-p1 and NEPG_02208-t26_1-p1) or NEPG_01785-t26_1-p1 or NEPG_02208-t26_1-p1 | -
Nucleoside-diphosphate kinase (ATP:dCDP) | ATP + DCDP -> ADP + DCTP | cytoplasm | 2.7.4.6 | NEPG_01205-t26_1-p1 or NEPG_02457-t26_1-p1 | -
DCTP deaminase | DCTP + H2O + H+ -> DUTP + Ammonium | cytoplasm | 3.5.4.13 | NEPG_01869-t26_1-p1 | -
DUTP diphosphatase | DUTP + H2O -> DUMP + H+ + Diphosphate | cytoplasm | 3.6.1.-, 3.6.1.9, 3.6.1.23 | NEPG_00065-t26_1-p1 or NEPG_01408-t26_1-p1 | -
Uridylate kinase (dUMP) | ATP + DUMP -> ADP + DUDP | cytoplasm | 2.7.4.13, 2.7.4.9, 2.7.4.4 | NEPG_02536-t26_1-p1 | -
Nucleoside-diphosphate kinase (ATP:dUDP) | ATP + DUDP -> ADP + DUTP | cytoplasm | 2.7.4.6 | NEPG_01205-t26_1-p1 or NEPG_02457-t26_1-p1 | -
Thymidylate synthase | DUMP + 5,10-Methylenetetrahydrofolate -> 7,8-Dihydrofolate + DTMP | cytoplasm | 2.1.1.45 | NEPG_02416-t26_1-p1 | -
DTMP kinase | ATP + DTMP -> ADP + DTDP | cytoplasm | 2.7.4.13, 2.7.4.9, 2.7.4.12 | NEPG_02551-t26_1-p1 | -
Nucleoside-diphosphate kinase (ATP:dTDP) | ATP + DTDP -> ADP + DTTP | cytoplasm | 2.7.4.6 | NEPG_01205-t26_1-p1 or NEPG_02457-t26_1-p1 | -
Nucleoside triphosphate pyrophosphorylase (dttp) | DTTP + H2O -> DTMP + H+ + Diphosphate | cytoplasm | 3.6.1.19, 3.6.1.9 | NEPG_00065 | -
Cytidylate kinase (dCMP) | ATP + DCMP -> ADP + DCDP | cytoplasm | 2.7.4.13, 2.7.4.25, 2.7.4.14 | NEPG_02536-t26_1-p1 | -
Nucleoside triphosphate pyrophosphorylase (gtp) | GTP + H2O -> GMP + H+ + Diphosphate | cytoplasm | 3.6.1.-, 3.6.1.9, 3.6.1.8 | NEPG_00065-t26_1-p1 | -
Guanylate kinase (GMP:ATP) | ATP + GMP -> ADP + GDP | cytoplasm | 2.7.4.8 | NEPG_00836-t26_1-p1 | -
Nucleoside triphosphate pyrophosphorylase (itp) | H2O + ITP -> H+ + IMP + Diphosphate | cytoplasm | 3.6.1.-, 3.6.1.9, 3.6.1.8 | NEPG_00065-t26_1-p1 | -
Ribonucleoside-diphosphate reductase (ADP) | ADP + Reduced thioredoxin -> DADP + H2O + Oxidized thioredoxin | cytoplasm | 1.17.4.1 | (NEPG_01785-t26_1-p1 and NEPG_02208-t26_1-p1) or NEPG_01785-t26_1-p1 or NEPG_02208-t26_1-p1 | -
Ribonucleoside-diphosphate reductase (UDP) | Reduced thioredoxin + UDP -> DUDP + H2O + Oxidized thioredoxin | cytoplasm | 1.17.4.1 | (NEPG_01785-t26_1-p1 and NEPG_02208-t26_1-p1) or NEPG_01785-t26_1-p1 or NEPG_02208-t26_1-p1 | -
Pyruvate kinase(3) | GDP + H+ + Phosphoenolpyruvate -> GTP + Pyruvate | cytoplasm | 2.7.1.40 | NEPG_01725-t26_1-p1 | -
Guanylate cyclase | GTP -> 3',5'-Cyclic GMP + Diphosphate | cytoplasm | 4.6.1.1, 4.6.1.2 | NEPG_00355 or NEPG_00425 or NEPG_01812 | -

Genes: NEPG_00618-t26_1-p1, NEPG_02457-t26_1-p1, NEPG_01047, NEPG_00065-t26_1-p1, NEPG_01408-t26_1-p1, NEPG_01205-t26_1-p1, NEPG_01785-t26_1-p1, NEPG_02208-t26_1-p1, NEPG_00351-t26_1-p1, NEPG_00851-t26_1-p1, NEPG_00836-t26_1-p1, NEPG_02536-t26_1-p1, NEPG_00425-t26_1-p1, NEPG_00334-t26_1-p1, NEPG_02222-t26_1-p1, NEPG_01459-t26_1-p1, NEPG_01869-t26_1-p1, NEPG_02551-t26_1-p1, NEPG_02416-t26_1-p1, NEPG_01725-t26_1-p1, NEPG_00065, NEPG_00355, NEPG_00425, NEPG_01812